Alcanivorax-pacificus (paromita98/RECONSTRUCTION-OF-GENOME-SCALE-METABOLIC-MODEL): iso-bile acids biosynthesis I
Organism: Isoalcanivorax pacificus
8 reactions.

- NAD + Lithocholate <-> H+ + NADH + 3-Oxo-5beta-cholanate in the cytosol. 3alpha-Hydroxy-5beta-cholanate:NAD+ oxidoreductase (EC 1.1.1.52), no gene assigned.
- NAD + Isolithocholate <-> H+ + NADH + 3-Oxo-5beta-cholanate in the cytosol. 3beta-hydroxycholanate 3-dehydrogenase (NAD+) forming isoLCA (EC 1.1.1.391), no gene assigned.
- NAD + Cholate <-> H+ + NADH + (5beta,7alpha,12alpha)-7,12-dihydroxy-3-oxocholan-24-oate in the cytosol. 3,7,12-trioxo-5beta-cholanate dehydrogenase (EC 1.1.1.52), no gene assigned.
- H+ + NADH + (5beta,7alpha,12alpha)-7,12-dihydroxy-3-oxocholan-24-oate <-> NAD + (3beta,5beta,7alpha,12alpha)-3,7,12-trihydroxycholan-24-oate in the cytosol. 3beta-hydroxysteroid dehydrogenase (EC 1.1.1.391), no gene assigned.
- NAD + 3beta,12alpha-dihydroxy-5beta-cholan-24-oate <-> H+ + NADH + (5beta,12alpha)-12-hydroxy-3-oxocholan-24-oate in the cytosol. 3beta-hydroxycholanate 3-dehydrogenase (NAD+) forming isoDCA, no gene assigned.
- NAD + Deoxycholate <-> H+ + NADH + (5beta,12alpha)-12-hydroxy-3-oxocholan-24-oate in the cytosol. 3alpha-hydroxycholanate dehydrogenase (NAD+) utilizing DCA (EC 1.1.1.52), no gene assigned.
- NAD [cytosol] + Cholate [extracellular space] <-> H+ [cytosol] + NADH [cytosol] + (5beta,7alpha,12alpha)-7,12-dihydroxy-3-oxocholan-24-oate [extracellular space]. 3-alpha hydroxysteroid dehydrogenase, NAD+ dependent (EC 1.1.1.52), no gene assigned.
- H+ [cytosol] + NADH [cytosol] + (5beta,7alpha,12alpha)-7,12-dihydroxy-3-oxocholan-24-oate [extracellular space] <-> NAD [cytosol] + (3beta,5beta,7alpha,12alpha)-3,7,12-trihydroxycholan-24-oate [extracellular space]. 3-beta hydroxysteroid dehydrogenase, NAD+ dependent (EC 1.1.1.391), no gene assigned.